A KEGG organism pathway
Organism: Staphylococcus epidermidis SEI (Prokaryotes > Bacteria > Bacilli > Staphylococcus)
Derived from the reference map by orthology, which does not show that the pathway is active here.

Genes:
- nth (DP17_104): endonuclease III [K10773; EC 3.2.2.-, 4.2.99.18]
- ung (DP17_1657): uracil-DNA glycosylase [K03648; EC 3.2.2.27]
- mutY (DP17_497): A/G-specific adenine glycosylase [K03575; EC 3.2.2.31]
- DP17_869: DNA-3-methyladenine glycosylase family protein [K03652; EC 3.2.2.21]
- mutM (DP17_320): DNA-formamidopyrimidine glycosylase [K10563; EC 3.2.2.23, 4.2.99.18]
- DP17_296: methyladenine glycosylase family protein [K01246; EC 3.2.2.20]
- DP17_201: putative endonuclease 4 [K01151; EC 3.1.21.2]
- polA (DP17_321): DNA polymerase I [K02335; EC 2.7.7.7]
- recJ (DP17_275): single-stranded-DNA-specific exonuclease RecJ [K07462; EC 3.1.-.-]
- ligA (DP17_533): DNA ligase, NAD-dependent [K01972; EC 6.5.1.2]

This pathway is Base excision repair - Staphylococcus epidermidis SEI.
KEGG pathway seps03410
Class: Genetic Information Processing > Replication and repair
